One subsystem of Achromobacter xylosoxidans GCA_032703345.1 (cristalzucsd/Achromobacter_xylosoxidans), a genome-scale metabolic model of Achromobacter xylosoxidans: 41 reactions and 34 genes.
The model file names no subsystems; reactions are grouped by the subsystem or pathway that their identifiers have in BiGG, VMH, KEGG or MetaCyc, so a group may be only a fragment of its pathway.

1. Glucosyltransferase I (LPS core synthesis)
   Inner core oligosaccharide lipid A (E coli) + UDPglucose -> H+ + Glucosyl-inner core oligosaccharide lipid A + UDP  (cytoplasm)
   Genes: G_WOB75791__46__1 [WOB75791.1]

2. Glucosyltransferase III (LPS core synthesis)
   Glucosyl-galactosyl-glucosyl-inner core oligosaccharide lipid A + UDPglucose -> H+ + Glucosyl-glucosyl-galactosyl-glucosyl-inner core oligosaccharide lipid A + UDP  (cytoplasm)
   Genes: G_WOB75793__46__1 [WOB75793.1]

3. Heptosyltransferase IV (LPS core synthesis), EC 2.4.1.56
   ADP-L-glycero-D-manno-heptose + Glucosyl-glucosyl-galactosyl-glucosyl-inner core oligosaccharide lipid A -> H+ + ADP + Core oligosaccharide lipid A  (cytoplasm)
   Genes: G_WOB75953__46__1 [WOB75953.1]

4. Core oligosaccharide lipid A transport via ABC system (periplasm)
   ATP [cytoplasm] + H2O [cytoplasm] + Core oligosaccharide lipid A [cytoplasm] -> H+ [cytoplasm] + ADP [cytoplasm] + Phosphate [cytoplasm] + Core oligosaccharide lipid A [periplasm]
   Genes: G_WOB75799__46__1 [WOB75799.1]

5. Core oligosaccharide lipid A transport via ABC system (periplasm to extracellular)
   ATP [cytoplasm] + Core oligosaccharide lipid A [periplasm] + H2O [cytoplasm] -> H+ [cytoplasm] + ADP [cytoplasm] + Phosphate [cytoplasm] + Core oligosaccharide lipid A [extracellular]
   Genes: (G_WOB72362__46__1 [WOB72362.1] or G_WOB72362__46__1 [WOB72362.1]) and G_WOB73576__46__1 [WOB73576.1] and G_WOB73575__46__1 [WOB73575.1] and G_WOB75386__46__1 [WOB75386.1] and G_WOB74565__46__1 [WOB74565.1] and G_WOB73574__46__1 [WOB73574.1] and G_WOB74845__46__1 [WOB74845.1]

6. Core oligosaccharide lipid A:hexadecanoate transferase (n-C16:0) (extracellular membrane)
   H+ + Core oligosaccharide lipid A + Hexadecanoate (n-C16:0) -> Hepta-acylated core oligosaccharide lipid A (E. coli) + H2O  (extracellular)
   Genes: G_WOB74802__46__1 [WOB74802.1]

7. Enterobacterial common antigen transferase (flippase, cytoplasm to periplasm)
   Undecaprenyl-diphospho N-acetylglucosamine-N-acetylmannosaminuronate-N-acetamido-4,6-dideoxy-D-galactose [cytoplasm] -> Undecaprenyl-diphospho N-acetylglucosamine-N-acetylmannosaminuronate-N-acetamido-4,6-dideoxy-D-galactose [periplasm]
   Genes: G_WOB73666__46__1 [WOB73666.1]

8. KDO(2)-lipid IV A transport via ABC system (periplasm to extracellular)
   ATP [cytoplasm] + KDO(2)-lipid IV(A) [periplasm] + H2O [cytoplasm] -> H+ [cytoplasm] + ADP [cytoplasm] + Phosphate [cytoplasm] + KDO(2)-lipid IV(A) [extracellular]
   Genes: G_WOB73576__46__1 [WOB73576.1]

9. Arabinose modified core oligosaccharide lipid A transport via ABC system (periplasm to extracellular)
   ATP [cytoplasm] + 4-Amino-4-deoxy-L-arabinose modified core oligosaccharide lipid A [periplasm] + H2O [cytoplasm] -> H+ [cytoplasm] + ADP [cytoplasm] + Phosphate [cytoplasm] + 4-Amino-4-deoxy-L-arabinose modified core oligosaccharide lipid A [extracellular]
   Genes: G_WOB73576__46__1 [WOB73576.1]

10. Enterobacterial common antigen (x4) core oligosaccharide lipid A transport via ABC system (periplasm to extracellular)
   ATP [cytoplasm] + (enterobacterial common antigen)x4 core oligosaccharide lipid A [periplasm] + H2O [cytoplasm] -> H+ [cytoplasm] + ADP [cytoplasm] + Phosphate [cytoplasm] + (enterobacterial common antigen)x4 core oligosaccharide lipid A [extracellular]
   Genes: G_WOB75608__46__1 [WOB75608.1]

11. Core oligosaccharide lipid A diphosphate transport via ABC system (periplasm to extracellular)
   Core oligosaccharide lipid A diphosphate [periplasm] + ATP [cytoplasm] + H2O [cytoplasm] -> H+ [cytoplasm] + ADP [cytoplasm] + Phosphate [cytoplasm] + Core oligosaccharide lipid A diphosphate [extracellular]
   Genes: G_WOB73576__46__1 [WOB73576.1]

12. Sedoheptulose 7-phosphate isomerase, EC 5.3.1.28
   Sedoheptulose 7-phosphate -> D-Glycero-D-manno-heptose 7-phosphate  (cytoplasm)
   Genes: G_WOB73587__46__1 [WOB73587.1]

13. D-glycero-D-manno-heptose 7-phosphate kinase
   ATP + D-Glycero-D-manno-heptose 7-phosphate -> H+ + ADP + D-Glycero-D-manno-heptose 1,7-bisphosphate  (cytoplasm)
   Genes: G_WOB75523__46__1 [WOB75523.1]

14. D-glycero-D-manno-heptose 1,7-bisphosphate phosphatase
   H2O + D-Glycero-D-manno-heptose 1,7-bisphosphate -> Phosphate + D-Glycero-D-manno-heptose 1-phosphate  (cytoplasm)
   Genes: G_WOB74857__46__1 [WOB74857.1]

15. D-glycero-D-manno-hepose 1-phosphate adenyltransferase, EC 2.7.7.70
   H+ + ATP + D-Glycero-D-manno-heptose 1-phosphate -> Diphosphate + ADP-D-glycero-D-manno-heptose  (cytoplasm)
   Genes: G_WOB74450__46__1 [WOB74450.1] or G_WOB75523__46__1 [WOB75523.1]

16. ADP-D-glycero-D-manno-heptose epimerase, EC 5.1.3.20
   ADP-D-glycero-D-manno-heptose -> ADP-L-glycero-D-manno-heptose  (cytoplasm)
   Genes: G_WOB75524__46__1 [WOB75524.1]

17. Heptosyltransferase I (LPS core synthesis), EC 2.4
   ADP-L-glycero-D-manno-heptose + KDO(2)-lipid (A) -> H+ + Heptosyl-kdo2-lipidA + ADP  (cytoplasm)
   Genes: G_WOB73713__46__1 [WOB73713.1]

18. Heptosyltransferase III (LPS core synthesis)
   ADP-L-glycero-D-manno-heptose + Phospho-heptosyl-heptosyl-kdo2-lipidA -> Heptosyl-phospho-heptosyl-heptosyl-kdo2-lipidA + H+ + ADP  (cytoplasm)
   Genes: G_WOB73713__46__1 [WOB73713.1]

19. Undecaprenyl phosphate-L-Ara4FN transferase
   Uridine 5''-diphospho-{beta}-4-deoxy-4-formamido-L-arabinose + Undecaprenyl phosphate -> Undecaprenyl phosphate-4-amino-4-formyl-L-arabinose + UDP  (cytoplasm)
   Genes: G_WOB74716__46__1 [WOB74716.1]

20. 3-deoxy -D-manno-octulosonic -acid 8-phosphate synthase, EC 2.5.1.55
   Phosphoenolpyruvate + H2O + D-Arabinose 5-phosphate -> Phosphate + 3-Deoxy-D-manno-octulosonate 8-phosphate  (cytoplasm)
   Genes: G_WOB71478__46__1 [WOB71478.1]

21. 3-deoxy-manno-octulosonate-8-phosphatase, EC 3.1.3.45
   H2O + 3-Deoxy-D-manno-octulosonate 8-phosphate -> Phosphate + 3-Deoxy-D-manno-2-octulosonate  (cytoplasm)
   Genes: G_WOB73573__46__1 [WOB73573.1]

22. 3-deoxy-manno-octulosonate cytidylyltransferase, EC 2.7.7.38
   CTP + 3-Deoxy-D-manno-2-octulosonate -> Diphosphate + CMP-3-deoxy-D-manno-octulosonate  (cytoplasm)
   Genes: G_WOB71560__46__1 [WOB71560.1]

23. 3-deoxy-D-manno-octulosonic acid transferase, EC 2.4.99.13
   CMP-3-deoxy-D-manno-octulosonate + KDO-lipid IV(A) -> H+ + CMP + KDO(2)-lipid IV(A)  (cytoplasm)
   Genes: G_WOB73712__46__1 [WOB73712.1]

24. Endotoxin Synthesis (lauroyl transferase), EC 2.3.1.241
   Dodecanoyl-ACP (n-C12:0ACP) + KDO(2)-lipid IV(A) -> KDO(2)-lipid IV(A) with laurate + Acyl carrier protein  (cytoplasm)
   Genes: G_WOB73683__46__1 [WOB73683.1] or G_WOB73683__46__1 [WOB73683.1]

25. UDP-N-acetylglucosamine acyltransferase, EC 2.3.1.129
   UDP-N-acetyl-D-glucosamine + (R)-3-Hydroxytetradecanoyl-[acyl-carrier protein] <-> UDP-3-O-(3-hydroxytetradecanoyl)-N-acetylglucosamine + Acyl carrier protein  (cytoplasm)
   Genes: G_WOB76442__46__1 [WOB76442.1]

26. UDP-3-O-acetylglucosamine deacetylase, EC 3.5.1.108
   UDP-3-O-(3-hydroxytetradecanoyl)-N-acetylglucosamine + H2O -> Acetate + UDP-3-O-(3-hydroxytetradecanoyl)-D-glucosamine  (cytoplasm)
   Genes: G_WOB74792__46__1 [WOB74792.1]

27. UDP-3-O-(3-hydroxymyristoyl)glucosamine acyltransferase, EC 2.3.1.191
   UDP-3-O-(3-hydroxytetradecanoyl)-D-glucosamine + (R)-3-Hydroxytetradecanoyl-[acyl-carrier protein] -> H+ + UDP-2,3-bis(3-hydroxytetradecanoyl)glucosamine + Acyl carrier protein  (cytoplasm)
   Genes: G_WOB76440__46__1 [WOB76440.1]

28. UDP-sugar hydrolase, EC 3.6.1.54
   UDP-2,3-bis(3-hydroxytetradecanoyl)glucosamine + H2O -> 2 H+ + UMP + 2,3-Bis(3-hydroxytetradecanoyl)-beta-D-glucosaminyl 1-phosphate  (cytoplasm)
   Genes: G_WOB72120__46__1 [WOB72120.1]

29. Lipid A disaccaride synthase, EC 2.4.1.182
   2,3-Bis(3-hydroxytetradecanoyl)-beta-D-glucosaminyl 1-phosphate + UDP-2,3-bis(3-hydroxytetradecanoyl)glucosamine -> H+ + Lipid A Disaccharide + UDP  (cytoplasm)
   Genes: G_WOB76443__46__1 [WOB76443.1]

30. Tetraacyldisaccharide 4'kinase, EC 2.7.1.130
   ATP + Lipid A Disaccharide -> H+ + ADP + 2,3,2'3'-Tetrakis(beta-hydroxymyristoyl)-D-glucosaminyl-1,6-beta-D-glucosamine 1,4'-bisphosphate  (cytoplasm)
   Genes: G_WOB71557__46__1 [WOB71557.1]

31. 3-deoxy-D-manno-octulosonic acid transferase, EC 2.4.99.12
   CMP-3-deoxy-D-manno-octulosonate + 2,3,2'3'-Tetrakis(beta-hydroxymyristoyl)-D-glucosaminyl-1,6-beta-D-glucosamine 1,4'-bisphosphate -> H+ + CMP + KDO-lipid IV(A)  (cytoplasm)
   Genes: G_WOB73712__46__1 [WOB73712.1]

32. Endotoxin Synthesis (myristoyl transferase), EC 2.3.1.243
   KDO(2)-lipid IV(A) with laurate + Myristoyl-ACP (n-C14:0ACP) -> KDO(2)-lipid (A) + Acyl carrier protein  (cytoplasm)
   Genes: G_WOB73684__46__1 [WOB73684.1]

33. Lipid A transport via ABC system (periplasm)
   KDO(2)-lipid (A) [cytoplasm] + ATP [cytoplasm] + H2O [cytoplasm] -> H+ [cytoplasm] + ADP [cytoplasm] + Phosphate [cytoplasm] + KDO(2)-lipid (A) [periplasm]
   Genes: G_WOB75799__46__1 [WOB75799.1]

34. Lipid A transport via ABC system (periplasm to extracellular)
   KDO(2)-lipid (A) [periplasm] + ATP [cytoplasm] + H2O [cytoplasm] -> H+ [cytoplasm] + ADP [cytoplasm] + Phosphate [cytoplasm] + KDO(2)-lipid (A) [extracellular]
   Genes: (G_WOB72362__46__1 [WOB72362.1] or G_WOB72362__46__1 [WOB72362.1]) and G_WOB73576__46__1 [WOB73576.1] and G_WOB73575__46__1 [WOB73575.1] and G_WOB75386__46__1 [WOB75386.1] and G_WOB74565__46__1 [WOB74565.1] and G_WOB73574__46__1 [WOB73574.1] and G_WOB74845__46__1 [WOB74845.1]

35. Lipid A:hexadecanoate transferase (n-C16:0) (extracellular membrane)
   H+ + KDO(2)-lipid (A) + Hexadecanoate (n-C16:0) -> Hepta-acylated KDO(2)-lipid (A) + H2O  (extracellular)
   Genes: G_WOB74802__46__1 [WOB74802.1]

36. Endotoxin Synthesis (palmitoleoyl ACP)
   Cis-hexadec-9-enoyl-[acyl-carrier protein] (n-C16:1) + KDO(2)-lipid IV(A) -> KDO(2)-lipid IV(A) with palmitoleoyl + Acyl carrier protein  (cytoplasm)
   Genes: G_WOB73684__46__1 [WOB73684.1]

37. Endotoxin Synthesis (myristoyl transferase)
   KDO(2)-lipid IV(A) with palmitoleoyl + Myristoyl-ACP (n-C14:0ACP) -> Cold adapted KDO(2)-lipid (A) + Acyl carrier protein  (cytoplasm)
   Genes: G_WOB73684__46__1 [WOB73684.1]

38. Lipid (cold) A transport via ABC system (periplasm)
   ATP [cytoplasm] + H2O [cytoplasm] + Cold adapted KDO(2)-lipid (A) [cytoplasm] -> H+ [cytoplasm] + Cold adapted KDO(2)-lipid (A) [periplasm] + ADP [cytoplasm] + Phosphate [cytoplasm]
   Genes: G_WOB75799__46__1 [WOB75799.1]

39. Cold lipid A transport via ABC system (periplasm to extracellular)
   Cold adapted KDO(2)-lipid (A) [periplasm] + ATP [cytoplasm] + H2O [cytoplasm] -> H+ [cytoplasm] + ADP [cytoplasm] + Cold adapted KDO(2)-lipid (A) [extracellular] + Phosphate [cytoplasm]
   Genes: G_WOB73576__46__1 [WOB73576.1]

40. Phosphoethanolamine lipid A transport via ABC system (periplasm to extracellular)
   ATP [cytoplasm] + Phosphoethanolamine KDO(2)-lipid (A) [periplasm] + H2O [cytoplasm] -> H+ [cytoplasm] + ADP [cytoplasm] + Phosphate [cytoplasm] + Phosphoethanolamine KDO(2)-lipid (A) [extracellular]
   Genes: G_WOB73901__46__1 [WOB73901.1]

41. O16 antigen (x4) core oligosaccharide lipid A transport via ABC system (periplasm to extracellular)
   ATP [cytoplasm] + H2O [cytoplasm] + (O16 antigen)x4 core oligosaccharide lipid A [periplasm] -> H+ [cytoplasm] + (O16 antigen)x4 core oligosaccharide lipid A [extracellular] + ADP [cytoplasm] + Phosphate [cytoplasm]
   Genes: (G_WOB72362__46__1 [WOB72362.1] or G_WOB72362__46__1 [WOB72362.1]) and G_WOB73576__46__1 [WOB73576.1] and G_WOB73575__46__1 [WOB73575.1] and G_WOB75386__46__1 [WOB75386.1] and G_WOB74565__46__1 [WOB74565.1] and G_WOB73574__46__1 [WOB73574.1] and G_WOB74845__46__1 [WOB74845.1]

Subsystem: Lipopolysaccharide Biosynthesis / Recycling